One subsystem of AGORA2 Staphylococcus aureus 3957, a genome-scale metabolic model of Staphylococcus aureus 3957, version 2.01: 33 reactions and 32 genes.

- H2O + Salicin 6-phosphate => 2-(Hydroxymethyl)phenol + D-Glucose 6-phosphate in the cytosol. 6-phospho-beta-glucosidase (EC 3.2.1.86), encoded by G348_RS0112910.
- D-Glucose 6-phosphate <=> beta-D-glucose 6-phosphate in the cytosol. alpha-D-Glucose 6-phosphate ketol-isomerase (EC 5.3.1.9), encoded by G348_RS0108445.
- beta-D-glucose 6-phosphate <=> D-Fructose 6-phosphate in the cytosol. beta-D-Glucose 6-phosphate ketol-isomerase (EC 5.3.1.9), encoded by G348_RS0108445.
- ATP + D-Fructose 6-phosphate => ADP + D-Fructose 1,6-bisphosphate + H+ in the cytosol. Phosphofructokinase (EC 2.7.1.11), encoded by 1278071.4.414_22.peg.
- D-Fructose 1,6-bisphosphate <=> Dihydroxyacetone phosphate + Glyceraldehyde 3-phosphate in the cytosol. Fructose-Bisphosphate Aldolase (EC 4.1.2.13), encoded by 1278071.4.1049_4.peg or 1278071.4.354_5.peg.
- Dihydroxyacetone phosphate <=> Glyceraldehyde 3-phosphate in the cytosol. Triose-Phosphate Isomerase (EC 5.3.1.1), encoded by 1278071.4.1418_45.peg.
- Glyceraldehyde 3-phosphate + NAD+ + phosphate <=> 3-Phospho-D-glyceroyl phosphate + H+ + NADH in the cytosol. Glyceraldehyde-3-Phosphate Dehydrogenase (EC 1.2.1.12, 1.2.1.59), no gene assigned.
- 3-Phospho-D-glyceroyl phosphate + H2O => 3-Phospho-D-glycerate + H+ + phosphate in the cytosol. Acylphosphatase (EC 3.6.1.7), encoded by G348_RS0111150.
- 3-Phospho-D-glycerate + ATP <=> 3-Phospho-D-glyceroyl phosphate + ADP in the cytosol. Phosphoglycerate Kinase (EC 2.7.2.3), encoded by 1278071.4.1417_30.peg.
- Glyceraldehyde 3-phosphate + NADP+ + phosphate <=> 3-Phospho-D-glyceroyl phosphate + H+ + NADPH in the cytosol. D-Glyceraldehyde-3-phosphate:NADP+ oxidoreductase(phosphorylating) (EC 1.2.1.13, 1.2.1.59), encoded by G348_RS0102365.
- D-Glycerate 2-phosphate <=> 3-Phospho-D-glycerate in the cytosol. Phosphoglycerate Mutase (EC 5.4.2.1, 5.4.2.11, 5.4.2.12), encoded by 1278071.4.1419_34.peg or 1278071.4.907_33.peg.
- D-Fructose 1,6-bisphosphate + H2O => D-Fructose 6-phosphate + phosphate in the cytosol. Fructose-Bisphosphatase (EC 3.1.3.11), encoded by 1278071.4.1139_9.peg.
- D-Glucose 6-phosphate <=> D-Fructose 6-phosphate in the cytosol. Glucose-6-Phosphate Isomerase (EC 5.3.1.9), encoded by 1278071.4.1534_27.peg.
- D-Glucose 1-phosphate <=> D-Glucose 6-phosphate in the cytosol. Phosphoglucomutase (EC 5.4.2.2, 5.4.2.5, 5.4.2.8), no gene assigned.
- H2O + Salicin 6-phosphate => 2-(Hydroxymethyl)phenol + beta-D-glucose 6-phosphate in the cytosol. Salicin 6 phosphate glucohydrolase (EC 3.2.1.86), encoded by G348_RS0112910.
- Arbutin 6-phosphate + H2O => D-Glucose 6-phosphate + Hydroquinone in the cytosol. Arbutin 6-phosphate glucohydrolase (EC 3.2.1.86), encoded by G348_RS0112910.
- Arbutin 6-phosphate + H2O => beta-D-glucose 6-phosphate + Hydroquinone in the cytosol. Arbutin 6-phosphate glucohydrolase (EC 3.2.1.86), encoded by G348_RS0112910.
- Ethanol + NAD+ <=> Acetaldehyde + H+ + NADH in the cytosol. alcohol dehydrogenase (ethanol) (EC 1.1.1.1, 1.1.1.71), encoded by G348_RS0106915 or G348_RS0112315.
- Acetaldehyde + H2O + NAD+ => Acetate + 2 H+ + NADH in the cytosol. Aldehyde Dehydrogenase (Acetaldehyde, NAD) (EC 1.2.1.3, 1.2.1.5), encoded by G348_RS0101945 or G348_RS0103675.
- Acetate + ATP + CoA => Acetyl-CoA + AMP + Diphosphate in the cytosol. Acetyl Coenzyme A Synthetase (EC 6.2.1.1), encoded by G348_RS0103580.
- S-Acetyldihydrolipoamide + CoA <=> Acetyl-CoA + dihydrolipoamide in the cytosol. pyruvate dehydrogenase (dihydrolipoamide) reversible (EC 2.3.1.12), encoded by G348_RS0109125.
- dihydrolipoamide + NAD+ => H+ + lipoamide + NADH in the cytosol. pyruvate dehydrogenase (dihydrolipoamide dehydrogenase) (EC 1.8.1.4), encoded by G348_RS0103205 or G348_RS0109130 or G348_RS0106825.
- Acetaldehyde + Thiamine diphosphate <=> Hydroxy ethyl Thiamin diphosphate in the cytosol. Thiamin diphosphate carboxylase, encoded by G348_RS0112510.
- D-Glyceraldehyde + H2O + NAD+ => D-glycerate + 2 H+ + NADH in the cytosol. aldehyde dehydrogenase D glyceraldehyde NAD, encoded by G348_RS0101945 or G348_RS0103675.
- 6-Phospho-beta-D-glucosyl-(1,4)-D-glucose + H2O => D-Glucose 6-phosphate + D-glucose in the cytosol. 6-phospho-beta-glucosidase (EC 3.2.1.86), encoded by G348_RS0112910.
- beta D-glucose <=> D-glucose in the cytosol. aldose 1-epimerase (glucose), reversible (EC 5.1.3.3), encoded by G348_RS0104610.
- ATP + D-glucose => ADP + D-Glucose 6-phosphate + H+ in the cytosol. Hexokinase (D-Glucose:ATP) (EC 2.7.1.1, 2.7.1.2), encoded by G348_RS0103060.
- D-Glycerate 2-phosphate <=> H2O + Phosphoenolpyruvate in the cytosol. Enolase (EC 4.2.1.11), encoded by 1278071.4.1420_3.peg.
- ADP + H+ + Phosphoenolpyruvate => ATP + Pyruvate in the cytosol. Pyruvate Kinase (EC 2.7.1.40), encoded by 1278071.4.415_36.peg.
- L-lactate + NAD+ <=> H+ + NADH + Pyruvate in the cytosol. L-Lactate Dehydrogenase (EC 1.1.1.27), encoded by G348_RS0105870 or G348_RS0112770.
- ATP + D-Fructose 1-phosphate => ADP + D-Fructose 1,6-bisphosphate + H+ in the cytosol. fructose-1-phosphate kinase (EC 2.7.1.56), encoded by G348_RS0101475 and G348_RS0107415.
- ATP + beta D-glucose => ADP + beta-D-glucose 6-phosphate + H+ in the cytosol. ATPD-glucose 6-phosphotransferase (EC 2.7.1.1), encoded by G348_RS0103060.
- ATP + D-Tagatose 6-phosphate => ADP + H+ + D-Tagatose 1,6-biphosphate in the cytosol. Phosphofructokinase (EC 2.7.1.11), encoded by (G348_RS0107415 and G348_RS0101475) or G348_RS0102305.

Genes: G348_RS0112910, G348_RS0103580, G348_RS0111150, G348_RS0106915, G348_RS0112315, G348_RS0101945, G348_RS0103675, 1278071.4.1420_3.peg, 1278071.4.1049_4.peg, 1278071.4.354_5.peg, 1278071.4.1139_9.peg, G348_RS0101475, G348_RS0107415, G348_RS0108445, G348_RS0104610, G348_RS0102365, G348_RS0103060, G348_RS0105870, G348_RS0112770, G348_RS0109125, G348_RS0103205, G348_RS0109130, G348_RS0106825, 1278071.4.414_22.peg, G348_RS0102305, 1278071.4.1534_27.peg, 1278071.4.1417_30.peg, 1278071.4.1419_34.peg, 1278071.4.907_33.peg, 1278071.4.415_36.peg, G348_RS0112510, 1278071.4.1418_45.peg

Subsystem: Glycolysis/gluconeogenesis